Generated by homology with MetaCyc database (JunGeng/Microbiota-D3): chorismate biosynthesis from 3-dehydroquinate
Organism: Roseburia hominis
5 reactions and 5 genes.

1. 3-dehydroquinate dehydratase, EC 4.2.1.10
   3-dehydroquinate <-> 3-dehydroshikimate + H2O  (system)
   Genes: WP_052298547.1
   Rhea 21099; KEGG R03084

2. shikimate dehydrogenase, EC 1.1.1.282
   NAD(P)+ + shikimate -> 3-dehydroshikimate + NADH-P-OR-NOP + H+  (system)
   Genes: WP_014080729.1
   Rhea 17744; KEGG R06847

3. shikimate kinase, EC 2.7.1.71
   ATP + shikimate <-> ADP + H+ + shikimate 3-phosphate  (system)
   Genes: WP_014080728.1
   Rhea 13124; KEGG R02412

4. 5-enolpyruvoylshikimate-3-phosphate synthase;3-phosphoshikimate 1-carboxyvinyltransferase, EC 2.5.1.19
   phosphoenolpyruvate + shikimate 3-phosphate <-> 5-enolpyruvoyl-shikimate 3-phosphate + phosphate  (system)
   Genes: WP_014079403.1
   Rhea 21259; KEGG R03460

5. chorismate synthase, EC 4.2.3.5
   5-enolpyruvoyl-shikimate 3-phosphate -> chorismate + phosphate  (system)
   Genes: WP_014079402.1
   Rhea 21021; KEGG R01714